One subsystem of Model Exported from COBRA Toolbox (emilpaulitz/PCM), a genome-scale metabolic model of an organism or community that the file does not name: 5 reactions and 10 genes.

- alpha-D-Glucose 6-phosphate ⇌ D-Fructose 6-phosphate in the chloroplast. alpha-D-Glucose 6-phosphate ketol-isomerase (EC 5.3.1.9), encoded by LOC4345842 or LOC4347311 or lcl_NC_029264.1_prot_XP_015611795.1_1349.
- Glutamine + D-Fructose 6-phosphate ⇌ Glutamate + H+, proton + D-Glucosamine 6-phosphate in the chloroplast. L-glutamine:D-fructose-6-phosphate isomerase (deaminating); (EC 2.6.1.16), encoded by Potri.019G054500. Evidence and GPR from Uniprot or BRENDA
- Adenosine 5-triphosphate + Glucose + H+, proton → Adenosine 5-diphosphate + D-Glucose 6-phosphate in the chloroplast. ATP:D-glucose 6-phosphotransferase (EC 2.7.1.1, 2.7.1.2), encoded by LOC4342654.
- Uridine triphosphate + H+, proton + N-Acetyl-alpha-D-glucosamine 1-phosphate → Diphosphate, Pyrophosphate + UDP-N-acetyl-alpha-D-glucosamine in the chloroplast. UTP:N-acetyl-alpha-D-glucosamine-1-phosphate uridylyltransferase (EC 2.7.7.23), encoded by Potri.001G159700 or Potri.003G074700 or Potri.002G077400 or Potri.005G183200. Evidence and GPR from Uniprot or BRENDA
- N-Acetyl-D-glucosamine 6-phosphate ⇌ N-Acetyl-alpha-D-glucosamine 1-phosphate in the chloroplast. N-acetyl-D-glucosamine 1-phosphate 1,6-phosphomutase (EC 5.4.2.3), encoded by Potri.001G146900. Evidence and GPR from Uniprot or BRENDA

Subsystem: MetaCyc:UDP-N-acetyl-D-glucosamine biosynthesis II